One subsystem of SRR9206399.asm1 (Gibbons-Lab/2021_microbiome_course_data), a genome-scale metabolic model of an organism or community that the file does not name: 11 reactions and 8 genes.
The model file names no subsystems; reactions are grouped by the subsystem or pathway that their identifiers have in BiGG, VMH, KEGG or MetaCyc, so a group may be only a fragment of its pathway.

1. 3-Methyl-2-oxopentanoate:lipoamide oxidoreductase(decarboxylating and acceptor-2-methylpropanoylating), EC 1.2.4.4
   (S)-3-Methyl-2-oxopentanoate + H+ + Lipoamide → S-(2-Methylbutanoyl)-dihydrolipoamide + CO2  (cytosol)
   Genes: k141_11_32
   MetaNetX MNXR94911

2. S-2-methylbutanoyl-CoA enzyme N6-dihydrolipoyllysine
   S-(2-Methylbutanoyl)-dihydrolipoamide + CoA ⇌ 2-Methylbutanoyl-CoA + Dihydrolipoamide  (cytosol)
   Genes: k141_11_31

3. 2-methylpropanoyl-CoA enzyme N6-dihydrolipoyllysine
   Dihydrolipoamide + Isobutyryl-CoA ⇌ S-(2-Methylpropanoyl)-dihydrolipoamide + CoA + H+  (cytosol)
   Genes: k141_11_31

4. Alkaline phosphatase
   Dihydroxyacetone phosphate + H2O → Dihydroxyacetone + Phosphate  (cytosol)
   Genes: k141_30_212

5. BKDA2
   3-Methyl-2-oxobutanoate + Lipoamide → S-(2-Methylpropanoyl)-dihydrolipoamide + CO2  (cytosol)
   Genes: k141_11_32

6. Glycerate kinase
   ATP + (R)-Glycerate → 3-Phospho-D-glycerate + ADP + H+  (cytosol)
   Genes: k141_16_282

7. Glycerophosphodiester phosphodiesterase (Glycerophosphocholine)
   Sn-Glycero-3-phosphocholine + H2O → Choline + Glycerol 3-phosphate + H+  (extracellular space)
   Genes: k141_29_71 or k141_30_180 or k141_30_64

8. Glycerophosphodiester phosphodiesterase (Glycerophosphoethanolamine)
   Glycerophosphoglycerol + H2O → Glycerol 3-phosphate + Glycerol + H+  (extracellular space)
   Genes: k141_29_71 or k141_30_180 or k141_30_64

9. Glycerophosphodiester phosphodiesterase (Glycerophosphoserine)
   Glycerophosphoserine + H2O → Glycerol 3-phosphate + H+ + L-Serine  (extracellular space)
   Genes: k141_29_71 or k141_30_180 or k141_30_64

10. Glycerophosphodiester phosphodiesterase (Glycerophosphoglycerol)
   Glycerophosphoglycerol [extracellular space] + H2O [cytosol] → Glycerol 3-phosphate [cytosol] + Glycerol [cytosol] + H+ [cytosol]
   Genes: k141_29_71 or k141_30_180 or k141_30_64

11. NAD diphosphatase, peroxisomal
   H2O + NAD+ ⇌ AMP + NMN + 2 H+  (cytosol)
   Genes: k141_57_5

Subsystem: Lipid Metabolism